999409.3 (emmamglass/ProbioticsAndWomensHealth): Citrate cycle (TCA cycle)
Organism: [Clostridium] clostridioforme 90B1
8 reactions and 14 genes.
The model file names no subsystems; reactions are grouped by the subsystem or pathway that their identifiers have in BiGG, VMH, KEGG or MetaCyc, so a group may be only a fragment of its pathway.
The model names genes by KEGG entries, such as lacy:A4V08_00360. These are probably homologs, not this organism's own genes.

reaction | equation | compartment | EC | gene rule | PMID
rxn33856_c: Fumarate Hydratase | L-Malate ⇌ H2O + Fumarate | cytosol | 4.2.1.2 | lacy:A4V08_00360 or lacy:A4V08_17800 or lacy:A4V08_17795 | -
rxn30643_c: Complex_II | Q + Succinate ⇌ QH2 + Fumarate | cytosol | 1.3.5.1 | phy:AJ81_02480 or caba:SBC2_75270 or prv:G7070_00685 | -
rxn28116_c: Pyruvic Carboxylase | ATP + Pyruvate + H2CO3 → ADP + Phosphate + Oxaloacetate + H+ | cytosol | 6.4.1.1 | cpb:Cphamn1_1200 | -
rxn34204_c: Citrate Synthase | H2O + Acetyl-CoA + Oxaloacetate → CoA + H+ + Citrate | cytosol | 2.3.3.1, 2.3.3.16, 2.3.3.3 | lacy:A4V08_04750 or lacy:A4V08_00810 | -
rxn33231_c: Aconitate Hydratase | Citrate ⇌ H2O + cis-Aconitate | cytosol | 4.2.1.3, 4.2.1.4 | cct:CC1_11240 or lua:D4A81_05695 or cbol:CGC65_18195 or lacy:A4V08_04755 | -
rxn34304_c: Aconitate Hydratase, Cytoplasmic, Putative / Citrate Hydro-Lyase/Aconitase, Putative | cis-Aconitate + H2O ⇌ Isocitrate | cytosol | 4.2.1.3 | cct:CC1_11240 or lua:D4A81_05695 or cbol:CGC65_18195 or lacy:A4V08_04755 | -
rxn32171_c: Isocitrate:Nadp+ Oxidoreductase | NADP + Isocitrate ⇌ NADPH + H+ + Oxalosuccinate | cytosol | 1.1.1.42 | lacy:A4V08_17550 | -
rxn25051_c: IDH (ambiguous) | Oxalosuccinate + H+ → CO2 + 2-Oxoglutarate | cytosol | 1.1.1.42, 4.1.1.- | lacy:A4V08_17550 | -

Genes: lacy:A4V08_00360, lacy:A4V08_17800, lacy:A4V08_17795, phy:AJ81_02480, caba:SBC2_75270, prv:G7070_00685, cct:CC1_11240, lua:D4A81_05695, cbol:CGC65_18195, lacy:A4V08_04755, lacy:A4V08_04750, lacy:A4V08_00810, cpb:Cphamn1_1200, lacy:A4V08_17550